Generated by homology with MetaCyc database (JunGeng/Microbiota-D3): flavin biosynthesis III (fungi)
Organism: an organism or community that the file does not name
3 reactions and 3 genes.

- 5-amino-6-(5-phospho-D-ribitylamino)uracil + H2O → 5-amino-6-(D-ribitylamino)uracil + phosphate in the system. 5-amino-6-(5-phospho-D-ribitylamino)uracil phosphatase (EC 3.1.3.104), encoded by WP_003531878.1 or WP_081446315.1.
- ATP + riboflavin → ADP + FMN + H+ in the system. riboflavin kinase (EC 2.7.1.26), encoded by WP_003530240.1.
- ATP + FMN + H+ → FAD + diphosphate in the system. FAD synthetase;FMN adenylyltransferase (EC 2.7.7.2), encoded by WP_003530240.1.

Genes: WP_003530240.1, WP_003531878.1, WP_081446315.1